1196179.3 (emmamglass/PATHGENN): Galactose metabolism
Organism: Listeria monocytogenes serotype 1/2a str. 99-6370
10 reactions and 38 genes.
The model file names no subsystems; reactions are grouped by the subsystem or pathway that their identifiers have in BiGG, VMH, KEGG or MetaCyc, so a group may be only a fragment of its pathway.
Gene identifiers with a prefix, such as lmo:lmo0503, appear to be sequence matches in KEGG and can belong to other species.

- Dulcose + Protein N-pros-phosphohistidine <=> Galactitol 1-phosphate + Protein histidine in the cytosol. Protein-N(pai)-phosphohistidine:sugar N(pai)-phosphotransferase (EC 2.7.1.69), encoded by lmo:lmo0503 or lmo:lmo2097 or lmo:lmo0507 or lmn:LM5578_2298 or lmn:LM5578_0195 or lmo:lmo2666 or lmo:lmo2098 or lmo:lmo0508 or lmo:lmo2667.
- beta-Lactose + Protein N-pros-phosphohistidine <=> Lactose-6-phosphate + Protein histidine in the cytosol. Protein-N(pai)-phosphohistidine:sugar N(pai)-phosphotransferase (EC 2.7.1.69), encoded by erm:EYR00_14535 or ssb:SSUBM407_0887 or sff:FOB90_00990 or eft:M395_00605 or liv:LIV_0816 or csb:CLSA_c41100 or sri:SELR_04240 or lct:BI355_1205 or eat:EAT1b_1051 or seri:SERIO_v1c00550 or lmoe:BN418_1054 or ser:SERP1791 or ssch:LH95_06740 or sfq:C7J90_06165 or spat:A0O21_01305.
- D-Chondrosamine + Protein N-pros-phosphohistidine <=> D-Galactosamine 6-phosphate + Protein histidine in the cytosol. Protein-N(Pai)-Phosphohistidine:D-Galactosamine N(Pai)-Phosphotransferase (EC 2.7.1.69), encoded by ppe:PEPE_0171.
- Sucrose + H2O <=> D-Fructose + ALPHA-D-GLUCOSE in the cytosol. Sucrose Alpha-Glucohydrolase (EC 3.2.1.10, 3.2.1.20, 3.2.1.26), encoded by saca:FFV09_16835 or lmn:LM5578_0300 or hba:Hbal_2466 or cay:CEA_G2898 or lmn:LM5578_2834 or lmn:LM5578_2835 or fln:FLA_4894.
- UDP-glucose <=> UDP-galactose in the cytosol. 4-epimerase (EC 5.1.3.2), encoded by lmn:LM5578_2672 or mcl:MCCL_0656 or caby:Cabys_1533.
- D-Tagatose 6-phosphate + CTP <=> H+ + CDP + D-Tagatose 1,6-biphosphate in the cytosol. CTP:D-Tagatose 6-phosphate 1-phosphotransferase (EC 2.7.1.11), encoded by lmo:lmo1571.
- D-Tagatose 1,6-biphosphate <=> Glycerone-phosphate + Glyceraldehyde3-phosphate in the cytosol. D-Tagatose 1,6-Bisphosphate D-Glyceraldehyde-3-Phosphate-Lyase (Glycerone-Phosphate-Forming) (EC 4.1.2.40), encoded by lmo:lmo0539 or leo:AMK43_01060.
- ITP + D-Tagatose 6-phosphate <=> H+ + IDP + D-Tagatose 1,6-biphosphate in the cytosol. ITP:D-Tagatose 6-phosphate 1-phosphotransferase (EC 2.7.1.11), encoded by lmo:lmo1571.
- UTP + D-Tagatose 6-phosphate <=> UDP + H+ + D-Tagatose 1,6-biphosphate in the cytosol. UTP:D-Tagatose 6-phosphate 1-phosphotransferase (EC 2.7.1.11), encoded by lmo:lmo1571.
- ATP + D-Tagatose 6-phosphate <=> ADP + H+ + D-Tagatose 1,6-biphosphate in the cytosol. ATP:D-tagatose-6-phosphate 1-phosphotransferase (EC 2.7.1.11, 2.7.1.144, 2.7.1.56), encoded by lmo:lmo1571.

Genes: lmo:lmo0503, lmo:lmo2097, lmo:lmo0507, lmn:LM5578_2298, lmn:LM5578_0195, lmo:lmo2666, lmo:lmo2098, lmo:lmo0508, lmo:lmo2667, saca:FFV09_16835, lmn:LM5578_0300, hba:Hbal_2466, cay:CEA_G2898, lmn:LM5578_2834, lmn:LM5578_2835, fln:FLA_4894, lmn:LM5578_2672, mcl:MCCL_0656, caby:Cabys_1533, erm:EYR00_14535, ssb:SSUBM407_0887, sff:FOB90_00990, eft:M395_00605, liv:LIV_0816, csb:CLSA_c41100, sri:SELR_04240, lct:BI355_1205, eat:EAT1b_1051, seri:SERIO_v1c00550, lmoe:BN418_1054, ser:SERP1791, ssch:LH95_06740, sfq:C7J90_06165, spat:A0O21_01305, lmo:lmo0539, leo:AMK43_01060, ppe:PEPE_0171, lmo:lmo1571